Burkholderia xenovorans LB400 SEED model (ModelSEED/ProjectNotebooks): Glycerolipid and Glycerophospholipid Metabolism in Bacteria
Organism: Paraburkholderia xenovorans LB400
3 reactions and 30 genes.

1. Glycerol:NAD+ oxidoreductase (rxn00763), EC 1.1.1.1
   NAD + Glycerol ⇌ NADH + H+ + D-Glyceraldehyde  (cytosol)
   Genes: (peg.1530) or (peg.2057) or (peg.3599) or (peg.3836) or (peg.4534) or (peg.4715) or (peg.5313) or (peg.6206) or (peg.917)

2. D-Glyceraldehyde:NAD+ oxidoreductase (rxn01286), EC 1.2.1.3
   H2O + NAD + D-Glyceraldehyde ⇌ NADH + 2 H+ + Glycerate  (cytosol)
   Genes: (peg.1034) or (peg.1087) or (peg.1224) or (peg.1498) or (peg.1592) or (peg.1938) or (peg.233) or (peg.2752) or (peg.2848) or (peg.2952) or (peg.3134) or (peg.3248) or (peg.3531) or (peg.4081) or (peg.6869) or (peg.6984) or (peg.7052) or (peg.8263) or (peg.8665) or (peg.8695)

3. ATP:(R)-glycerate 3-phosphotransferase (rxn01102), EC 2.7.1.31
   ATP + Glycerate ⇌ ADP + 3-Phosphoglycerate  (cytosol)
   Genes: peg.2399